One subsystem of Pseudomonas_putida_KT2440_SEED_model (auz107/DS_Lab), a genome-scale metabolic model of Pseudomonas putida KT2440: 9 reactions and 9 genes.
The model file names no subsystems; reactions are grouped by the subsystem or pathway that their identifiers have in BiGG, VMH, KEGG or MetaCyc, so a group may be only a fragment of its pathway.

1. 5-amino-6-(5-phosphoribitylamino)uracil:NADP+ 1'-oxidoreductase, EC 1.1.1.193
   NADP + 5-Amino-6--5-phosphoribitylaminouracil ⇌ NADPH + H+ + 5-Amino-6--5-phosphoribosylaminouracil  (cytosol)
   Genes: peg.507

2. 3,4-Dihydroxy-2-butanone 4-phosphate synthase, EC 4.1.99.12
   D-Ribulose5-phosphate → Formate + H+ + 3-4-dihydroxy-2-butanone4-phosphate  (cytosol)
   Genes: (peg.523) or (peg.509) or (peg.3773)

3. 6,7-Dimethyl-8-(1-D-ribityl)lumazine:6,7-dimethyl-8-(1-D-ribityl), EC 2.5.1.78
   4--1-D-Ribitylamino-5-aminouracil + 3-4-dihydroxy-2-butanone4-phosphate ⇌ 2 H2O + Phosphate + H+ + 6-7-Dimethyl-8--1-D-ribityllumazine  (cytosol)
   Genes: peg.510

4. 6,7-Dimethyl-8-(1-D-ribityl)lumazine:6,7-dimethyl-8-(1-D-ribityl), EC 2.5.1.9
   2 6-7-Dimethyl-8--1-D-ribityllumazine → Riboflavin + 4--1-D-Ribitylamino-5-aminouracil  (cytosol)
   Genes: peg.508

5. ATP:riboflavin 5'-phosphotransferase, EC 2.7.1.26
   ATP + Riboflavin ⇌ ADP + FMN  (cytosol)
   Genes: peg.594

6. ATP:FMN adenylyltransferase, EC 2.7.7.2
   ATP + FMN → PPi + FAD  (cytosol)
   Genes: peg.594

7. GTP 7,8-8,9-dihydrolase (pyrophosphate-forming), EC 3.5.4.25
   3 H2O + GTP → PPi + Formate + H+ + 2,5-Diamino-6-(5'-phosphoribosylamino)-4-pyrimidineone  (cytosol)
   Genes: (peg.515) or (peg.509) or (peg.3773)

8. 2,5-Diamino-6-hydroxy-4-(5-phosphoribosylamino)-pyrimidine, EC 3.5.4.26
   H2O + H+ + 2,5-Diamino-6-(5'-phosphoribosylamino)-4-pyrimidineone → NH3 + 5-Amino-6--5-phosphoribosylaminouracil  (cytosol)
   Genes: peg.507

9. pyrimidine phosphatase, EC 3.1.3.-
   H2O + 5-Amino-6--5-phosphoribitylaminouracil → Phosphate + H+ + 4--1-D-Ribitylamino-5-aminouracil  (cytosol)
   Genes: peg.4504

Genes: peg.507, peg.523, peg.509, peg.3773, peg.594, peg.515, peg.4504, peg.510, peg.508

Subsystem: Riboflavin metabolism